Path2Models BMID000000142719: Ethylbenzene degradation
Organism: Pleurocapsa sp. PCC 7327
1 reaction and 1 gene.
The model assigns no subsystems; reactions are grouped by the KEGG pathway of their KEGG reaction, so a group may be only a fragment of its pathway. Arrows are two-way because the pipeline did not curate directions.

- H(+) + NADH(2-) + ethylbenzene + dioxygen <-> cis-1,2-dihydro-3-ethylcatechol + NAD(+) in the intracellular. R05440 (EC 1.14.12.-), encoded by Ple7327_1877. KEGG R05440.